One carbon pool by folate in Saccharomyces cerevisiae S288C
Subsystem of Model Exported from COBRA Toolbox (hongzhonglu/yeast_GEM_multi_omics_analysis), a genome-scale metabolic model of Saccharomyces cerevisiae S288C. It holds 11 reactions and 6 genes.

1. 5,10-methylenetetrahydrofolate reductase (NADPH)
   5,10-methylenetetrahydrofolate + H+ + NADPH → 5-methyltetrahydrofolate + NADP(+)  (cytoplasm)
   Genes: MET13 or MET12
   Note: model.S(601,63) curated (PR #222)

2. methylenetetrahydrofolate dehydrogenase (NADP)
   5,10-methylenetetrahydrofolate + NADP(+) ⇌ 5,10-methenyl-THF + NADPH  (cytoplasm)
   Genes: ADE3

3. methenyltetrahydrofolate cyclohydrolase
   5,10-methenyl-THF + H2O ⇌ 10-formyl-THF + H+  (cytoplasm)
   Genes: ADE3

4. formate-tetrahydrofolate ligase
   ATP + formate + THF ⇌ 10-formyl-THF + ADP + phosphate  (cytoplasm)
   Genes: ADE3

5. 5-formethyltetrahydrofolate cyclo-ligase
   5-formyltetrahydrofolic acid + ATP → 5,10-methenyl-THF + ADP + phosphate  (cytoplasm)
   Genes: FAU1

6. formate-tetrahydrofolate ligase
   ATP + formate + THF ⇌ 10-formyl-THF + ADP + phosphate  (cytoplasm)
   Genes: MIS1

7. methenyltetrahydrifikate cyclohydrolase
   5,10-methenyl-THF + H2O ⇌ 10-formyl-THF + H+  (cytoplasm)
   Genes: MIS1

8. methylenetetrahydrofolate dehydrogenase (NAD)
   5,10-methylenetetrahydrofolate + NAD → 5,10-methenyl-THF + NADH  (cytoplasm)
   Genes: MTD1

9. methylenetetrahydrofolate dehydrogenase (NADP)
   5,10-methylenetetrahydrofolate + NADP(+) ⇌ 5,10-methenyl-THF + NADPH  (cytoplasm)
   Genes: MIS1

10. 5-formethyltetrahydrofolate cyclo-ligase
   5-formyltetrahydrofolic acid + ATP → 5,10-methenyl-THF + ADP + phosphate  (cytoplasm)
   Genes: FAU1

11. 5-formyltetrahydrofolate:10-formyltetrahydrofolate isomerase
   5-formyltetrahydrofolic acid + ATP + H2O → 10-formyl-THF + ADP + H+ + phosphate  (cytoplasm)
   Genes: FAU1